One subsystem of Path2Models BMID000000140425, a genome-scale metabolic model of Gramella forsetii (strain KT0803): 7 reactions and 8 genes.
The model assigns no subsystems; reactions are grouped by the KEGG pathway of their KEGG reaction, so a group may be only a fragment of its pathway. Arrows are two-way because the pipeline did not curate directions.

- H2O + 4-ammoniobutanal + NAD(+) ⇌ 2 H(+) + NADH(2-) + 4-aminobutanoate in the intracellular. 4-aminobutanal:NAD+ 1-oxidoreductase (EC 1.2.1.-, 1.2.1.19, 1.2.1.3), encoded by GFO_3401. KEGG R02549.
- H2O + 3-ammoniopropanal + NAD(+) ⇌ 2 H(+) + NADH(2-) + beta-alanine zwitterion in the intracellular. 3-aminopropanal:NAD+ oxidoreductase (EC 1.2.1.-, 1.2.1.19, 1.2.1.3, 1.2.1.5, 1.2.1.8), encoded by GFO_3401. KEGG R00904.
- 3-oxopropanoate + L-glutamate ⇌ beta-alanine zwitterion + 2-oxoglutarate in the intracellular. beta-alanine:2-oxoglutarate aminotransferase (EC 2.6.1.19, 2.6.1.55), encoded by GFO_2173 or MetaCyc_GI79_2173_MONOMER. KEGG R00908.
- H(+) + diphosphate(3-) + AMP + (R)-pantothenate ⇌ beta-alanine zwitterion + ATP + (R)-pantoate in the intracellular. (R)-Pantoate:beta-alanine ligase (AMP-forming) (EC 6.3.2.1), encoded by GFO_3544 or MetaCyc_GI79_3544_MONOMER. KEGG R02473.
- H(+) + L-aspartate(1-) ⇌ CO(2) + beta-alanine zwitterion in the intracellular. L-aspartate 1-carboxy-lyase (beta-alanine-forming) (EC 4.1.1.11, 4.1.1.15), encoded by GFO_3543 or MetaCyc_GI79_3543_MONOMER. KEGG R00489.
- 3-oxopropanoate + L-alanine zwitterion ⇌ beta-alanine zwitterion + pyruvate in the intracellular. L-Alanine:3-oxopropanoate aminotransferase (EC 2.6.1.18), encoded by GFO_2173. KEGG R00907.
- H(+) + 5'-S-methyl-5'-thioadenosine + spermine(4+) ⇌ spermidine(3+) + S-adenosylmethioninaminium in the intracellular. S-adenosylmethioninamine:spermidine 3-aminopropyltransferase (EC 2.5.1.16, 2.5.1.22), encoded by MetaCyc_GI79_1257_MONOMER. KEGG R02869.

Genes: GFO_3401, GFO_2173, MetaCyc_GI79_2173_MONOMER, GFO_3544, MetaCyc_GI79_3544_MONOMER, GFO_3543, MetaCyc_GI79_3543_MONOMER, MetaCyc_GI79_1257_MONOMER

Subsystem: beta-Alanine metabolism